EMBL GEMs Lactobacillus crispatus ST1: Transport, Inner Membrane
Organism: Lactobacillus crispatus ST1
66 reactions and 28 genes.
The model file names no subsystems; reactions are grouped by the subsystem or pathway that their identifiers have in BiGG, VMH, KEGG or MetaCyc, so a group may be only a fragment of its pathway.

- 1,2-Diacyl-sn-glycerol (didodecanoyl, n-C12:0) [periplasm] => 1,2-Diacyl-sn-glycerol (didodecanoyl, n-C12:0) [cytosol]. 1,2 diacylglycerol transport via flipping (periplasm to cytoplasm, n-C12:0), no gene assigned.
- 1,2-Diacyl-sn-glycerol (ditetradecanoyl, n-C14:0) [periplasm] => 1,2-Diacyl-sn-glycerol (ditetradecanoyl, n-C14:0) [cytosol]. 1,2 diacylglycerol transport via flipping (periplasm to cytoplasm, n-C14:0), no gene assigned.
- 1,2-Diacyl-sn-glycerol (ditetradec-7-enoyl, n-C14:1) [periplasm] => 1,2-Diacyl-sn-glycerol (ditetradec-7-enoyl, n-C14:1) [cytosol]. 1,2 diacylglycerol transport via flipping (periplasm to cytoplasm, n-C14:1), no gene assigned.
- 1,2-Diacyl-sn-glycerol (dihexadecanoyl, n-C16:0) [periplasm] => 1,2-Diacyl-sn-glycerol (dihexadecanoyl, n-C16:0) [cytosol]. 1,2 diacylglycerol transport via flipping (periplasm to cytoplasm, n-C16:0), no gene assigned.
- 1,2-Diacyl-sn-glycerol (dihexadec-9-enoyl, n-C16:1) [periplasm] => 1,2-Diacyl-sn-glycerol (dihexadec-9-enoyl, n-C16:1) [cytosol]. 1,2 diacylglycerol transport via flipping (periplasm to cytoplasm, n-C16:1), no gene assigned.
- 1,2-Diacyl-sn-glycerol (dioctadecanoyl, n-C18:0) [periplasm] => 1,2-Diacyl-sn-glycerol (dioctadecanoyl, n-C18:0) [cytosol]. 1,2 diacylglycerol transport via flipping (periplasm to cytoplasm, n-C18:0), no gene assigned.
- 1,2-Diacyl-sn-glycerol (dioctadec-11-enoyl, n-C18:1) [periplasm] => 1,2-Diacyl-sn-glycerol (dioctadec-11-enoyl, n-C18:1) [cytosol]. 1,2 diacylglycerol transport via flipping (periplasm to cytoplasm, n-C18:1), no gene assigned.
- 2-tetradecanoyl-sn-glycerol 3-phosphate [periplasm] => 2-tetradecanoyl-sn-glycerol 3-phosphate [cytosol]. 2-Acyl-sn-glycero-3-phosphatidate (n-C14:0) transporter via facilitated diffusion (periplasm), no gene assigned.
- 2-hexadec-9-enoyl-sn-glycerol 3-phosphate [periplasm] => 2-hexadec-9-enoyl-sn-glycerol 3-phosphate [cytosol]. 2-Acyl-sn-glycero-3-phosphatidate (n-C16:1) transporter via facilitated diffusion (periplasm), no gene assigned.
- 2-Acyl-sn-glycero-3-phosphoethanolamine (n-C12:0) [periplasm] => 2-Acyl-sn-glycero-3-phosphoethanolamine (n-C12:0) [cytosol]. 2-Acyl-sn-glycero-3-phosphoethanolamine (n-C12:0) transporter via facilitated diffusion (periplasm), no gene assigned.
- 2-Acyl-sn-glycero-3-phosphoethanolamine (n-C14:0) [periplasm] => 2-Acyl-sn-glycero-3-phosphoethanolamine (n-C14:0) [cytosol]. 2-Acyl-sn-glycero-3-phosphoethanolamine (n-C14:0) transporter via facilitated diffusion (periplasm), no gene assigned.
- 2-Acyl-sn-glycero-3-phosphoethanolamine (n-C14:1) [periplasm] => 2-Acyl-sn-glycero-3-phosphoethanolamine (n-C14:1) [cytosol]. 2-Acyl-sn-glycero-3-phosphoethanolamine (n-C14:1) transporter via facilitated diffusion (periplasm), no gene assigned.
- 2-Acyl-sn-glycero-3-phosphoethanolamine (n-C16:0) [periplasm] => 2-Acyl-sn-glycero-3-phosphoethanolamine (n-C16:0) [cytosol]. 2-Acyl-sn-glycero-3-phosphoethanolamine (n-C16:0) transporter via facilitated diffusion (periplasm), no gene assigned.
- 2-Acyl-sn-glycero-3-phosphoethanolamine (n-C18:0) [periplasm] => 2-Acyl-sn-glycero-3-phosphoethanolamine (n-C18:0) [cytosol]. 2-Acyl-sn-glycero-3-phosphoethanolamine (n-C18:0) transporter via facilitated diffusion (periplasm), no gene assigned.
- 2-Acyl-sn-glycero-3-phosphoethanolamine (n-C18:1) [periplasm] => 2-Acyl-sn-glycero-3-phosphoethanolamine (n-C18:1) [cytosol]. 2-Acyl-sn-glycero-3-phosphoethanolamine (n-C18:1) transporter via facilitated diffusion (periplasm), no gene assigned.
- 2-Acyl-sn-glycero-3-phosphoglycerol (n-C12:0) [periplasm] => 2-Acyl-sn-glycero-3-phosphoglycerol (n-C12:0) [cytosol]. 2-Acyl-sn-glycero-3-phosphoglycerol (n-C12:0) transporter via facilitated diffusion (periplasm), no gene assigned.
- 2-Acyl-sn-glycero-3-phosphoglycerol (n-C16:0) [periplasm] => 2-Acyl-sn-glycero-3-phosphoglycerol (n-C16:0) [cytosol]. 2-Acyl-sn-glycero-3-phosphoglycerol (n-C16:0) transporter via facilitated diffusion (periplasm), no gene assigned.
- 2-Acyl-sn-glycero-3-phosphoglycerol (n-C18:0) [periplasm] => 2-Acyl-sn-glycero-3-phosphoglycerol (n-C18:0) [cytosol]. 2-Acyl-sn-glycero-3-phosphoglycerol (n-C18:0) transporter via facilitated diffusion (periplasm), no gene assigned.
- 2-Acyl-sn-glycero-3-phosphoglycerol (n-C18:1) [periplasm] => 2-Acyl-sn-glycero-3-phosphoglycerol (n-C18:1) [cytosol]. 2-Acyl-sn-glycero-3-phosphoglycerol (n-C18:1) transporter via facilitated diffusion (periplasm), no gene assigned.
- H+ [periplasm] + 3,4-Dihydroxybenzoate [periplasm] <=> H+ [cytosol] + 3,4-Dihydroxybenzoate [cytosol]. 3,4DHBZ1t LPAREN pp RPAREN, no gene assigned.
- H+ [periplasm] + 4-Hydroxyphenylacetate [periplasm] => H+ [cytosol] + 4-Hydroxyphenylacetate [cytosol]. 4 hydroxyphenylacetate transport in via proton symport periplasm, encoded by WP_013086200.1.
- H+ [periplasm] + 4-Hydroxy-L-threonine [periplasm] <=> 4-Hydroxy-L-threonine [cytosol] + H+ [cytosol]. 4-hydroxy-L-threonine transport, no gene assigned.
- Phosphoenolpyruvate [cytosol] + N-Acetylmuramate [periplasm] => N-acetylmuramate 6-phosphate [cytosol] + Pyruvate [cytosol]. N-acetylmuramate transport via PEP:Pyr PTS (periplasm), no gene assigned.
- Aminoimidazole-riboside [periplasm] <=> Aminoimidazole-riboside [cytosol]. Aminoimidazole riboside facilitated transport periplasm, no gene assigned.
- L-Alanine [periplasm] + H+ [periplasm] => L-Alanine [cytosol] + H+ [cytosol]. L-alanine transport in via proton symport (periplasm), encoded by WP_013086252.1.
- Beta-Alanine [periplasm] + H+ [periplasm] => Beta-Alanine [cytosol] + H+ [cytosol]. Beta-alanine transport in via proton symport (periplasm), encoded by WP_013086252.1.
- ATP [cytosol] + H2O [cytosol] + Calcium [periplasm] => ADP [cytosol] + Calcium [cytosol] + H+ [cytosol] + Phosphate [cytosol]. Calcium transport via ABC system (periplasm) (EC 3.6.3.8), encoded by WP_013086476.1.
- Phosphoenolpyruvate [cytosol] + Cellobiose [extracellular space] => Pyruvate [cytosol] + 6pgg c [cytosol]. Cellobiose transport via PEPPyr PTS, encoded by (E6A57_RS03315 and WP_013086036.1 and WP_013086751.1) or (E6A57_RS03315 and E6A57_RS04560 and WP_005728116.1 and WP_013086036.1 and WP_013086751.1).
- Cytidine [periplasm] + H+ [periplasm] <=> Cytidine [cytosol] + H+ [cytosol]. Cytidine transport in via proton symport (periplasm), no gene assigned.
- D-Alanine [periplasm] + H+ [periplasm] => D-Alanine [cytosol] + H+ [cytosol]. D-alanine transport in via proton symport (periplasm), encoded by WP_013086252.1.
- H+ [periplasm] + D Arabinose [cytosol] => H+ [cytosol] + D Arabinose [periplasm]. D-arabinose transport via proton antiport (periplasm), encoded by WP_013085933.1.
- H+ [periplasm] + D-Serine [periplasm] => H+ [cytosol] + D-Serine [cytosol]. D-serine transport in via proton symport (periplasm), encoded by WP_013086252.1.
- ATP [cytosol] + Enterochelin [cytosol] + H2O [cytosol] => ADP [cytosol] + H+ [cytosol] + Phosphate [cytosol] + Enterochelin [periplasm]. Enterochelin transport2 via ABC system periplasm, encoded by WP_013086547.1.
- D-Gluconate [periplasm] + H+ [periplasm] <=> D-Gluconate [cytosol] + H+ [cytosol]. D-gluconate transport via proton symport, reversible (periplasm), no gene assigned.
- 4-Aminobutanoate [cytosol] + L-Glutamate [periplasm] <=> L-Glutamate [cytosol] + 4-Aminobutanoate [periplasm]. 4-aminobutyrate/glutamate antiport (periplasm), encoded by WP_005720607.1.
- L-Glutamate [periplasm] + H+ [periplasm] <=> L-Glutamate [cytosol] + H+ [cytosol]. L-glutamate transport via proton symport, reversible (periplasm), no gene assigned.
- Glycine [periplasm] + H+ [periplasm] => Glycine [cytosol] + H+ [cytosol]. Glycine transport in via proton symport (periplasm), encoded by WP_013086252.1.
- H2O [periplasm] <=> H2O [cytosol]. H2O transport via diffusion (periplasm), spontaneous (no gene).
- H+ [periplasm] + Melibiose [periplasm] => H+ [cytosol] + Melibiose [cytosol]. Melibiose transport in via symport (periplasm), encoded by WP_013086594.1.
- H+ [periplasm] + S-Methyl-L-methionine [periplasm] => H+ [cytosol] + S-Methyl-L-methionine [cytosol]. S-methylmethionine permease (periplasm), no gene assigned.
- H+ [periplasm] + Mn2+ [periplasm] => H+ [cytosol] + Mn2+ [cytosol]. Manganese (Mn+2) transport in via proton symport (periplasm), no gene assigned.
- Nicotinate [periplasm] => Nicotinate [cytosol]. Nicotinic acid uptake (periplasm), no gene assigned.
- ATP [cytosol] + H2O [cytosol] + 1,2-didodecanoyl-sn-glycerol 3-phosphate [cytosol] => ADP [cytosol] + H+ [cytosol] + Phosphate [cytosol] + 1,2-didodecanoyl-sn-glycerol 3-phosphate [periplasm]. Phosphatidate transport via ABC system (n-C12:0, periplasm), encoded by WP_013085989.1 or WP_013086959.1.
- ATP [cytosol] + H2O [cytosol] + 1,2-ditetradecanoyl-sn-glycerol 3-phosphate [cytosol] => ADP [cytosol] + H+ [cytosol] + Phosphate [cytosol] + 1,2-ditetradecanoyl-sn-glycerol 3-phosphate [periplasm]. Phosphatidate transport via ABC system (n-C14:0, periplasm), encoded by WP_013085989.1 or WP_013086959.1.
- ATP [cytosol] + H2O [cytosol] + 1,2-ditetradec-7-enoyl-sn-glycerol 3-phosphate [cytosol] => ADP [cytosol] + H+ [cytosol] + Phosphate [cytosol] + 1,2-ditetradec-7-enoyl-sn-glycerol 3-phosphate [periplasm]. Phosphatidate transport via ABC system (n-C14:1, periplasm), encoded by WP_013085989.1 or WP_013086959.1.
- ATP [cytosol] + H2O [cytosol] + 1,2-dihexadecanoyl-sn-glycerol 3-phosphate [cytosol] => ADP [cytosol] + H+ [cytosol] + Phosphate [cytosol] + 1,2-dihexadecanoyl-sn-glycerol 3-phosphate [periplasm]. Phosphatidate transport via ABC system (n-C16:0, periplasm), encoded by WP_013085989.1 or WP_013086959.1.
- ATP [cytosol] + H2O [cytosol] + 1,2-dihexadec-9-enoyl-sn-glycerol 3-phosphate [cytosol] => ADP [cytosol] + H+ [cytosol] + Phosphate [cytosol] + 1,2-dihexadec-9-enoyl-sn-glycerol 3-phosphate [periplasm]. Phosphatidate transport via ABC system (n-C16:1, periplasm), encoded by WP_013085989.1 or WP_013086959.1.
- ATP [cytosol] + H2O [cytosol] + 1,2-dioctadecanoyl-sn-glycerol 3-phosphate [cytosol] => ADP [cytosol] + H+ [cytosol] + Phosphate [cytosol] + 1,2-dioctadecanoyl-sn-glycerol 3-phosphate [periplasm]. Phosphatidate transport via ABC system (n-C18:0, periplasm), encoded by WP_013085989.1 or WP_013086959.1.
- ATP [cytosol] + H2O [cytosol] + 1,2-dioctadec-11-enoyl-sn-glycerol 3-phosphate [cytosol] => ADP [cytosol] + H+ [cytosol] + Phosphate [cytosol] + 1,2-dioctadec-11-enoyl-sn-glycerol 3-phosphate [periplasm]. Phosphatidate transport via ABC system (n-C18:1, periplasm), encoded by WP_013085989.1 or WP_013086959.1.
- ATP [cytosol] + H2O [cytosol] + Phosphatidylethanolamine (didodecanoyl, n-C12:0) [cytosol] => ADP [cytosol] + H+ [cytosol] + Phosphate [cytosol] + Phosphatidylethanolamine (didodecanoyl, n-C12:0) [periplasm]. Phosphatidylethanolamine transport via ABC system (n-C12:0, periplasm), encoded by WP_013085989.1 or WP_013086504.1 or WP_013086959.1.
- ATP [cytosol] + H2O [cytosol] + Phosphatidylethanolamine (ditetradecanoyl, n-C14:0) [cytosol] => ADP [cytosol] + H+ [cytosol] + Phosphate [cytosol] + Phosphatidylethanolamine (ditetradecanoyl, n-C14:0) [periplasm]. Phosphatidylethanolamine transport via ABC system (n-C14:0, periplasm), encoded by WP_013085989.1 or WP_013086959.1.
- ATP [cytosol] + H2O [cytosol] + Phosphatidylethanolamine (ditetradec-7-enoyl, n-C14:1) [cytosol] => ADP [cytosol] + H+ [cytosol] + Phosphate [cytosol] + Phosphatidylethanolamine (ditetradec-7-enoyl, n-C14:1) [periplasm]. Phosphatidylethanolamine transport via ABC system (n-C14:1, periplasm), encoded by WP_013085989.1 or WP_013086959.1.
- ATP [cytosol] + H2O [cytosol] + Phosphatidylethanolamine (dihexadecanoyl, n-C16:0) [cytosol] => ADP [cytosol] + H+ [cytosol] + Phosphate [cytosol] + Phosphatidylethanolamine (dihexadecanoyl, n-C16:0) [periplasm]. Phosphatidylethanolamine transport via ABC system (n-C16:0, periplasm), encoded by WP_013085989.1 or WP_013086504.1 or WP_013086959.1.
- ATP [cytosol] + H2O [cytosol] + Phosphatidylethanolamine (dioctadecanoyl, n-C18:0) [cytosol] => ADP [cytosol] + H+ [cytosol] + Phosphate [cytosol] + Phosphatidylethanolamine (dioctadecanoyl, n-C18:0) [periplasm]. Phosphatidylethanolamine transport via ABC system (n-C18:0, periplasm), encoded by WP_013085989.1 or WP_013086504.1 or WP_013086959.1.
- ATP [cytosol] + H2O [cytosol] + Phosphatidylethanolamine (dioctadec-11-enoyl, n-C18:1) [cytosol] => ADP [cytosol] + H+ [cytosol] + Phosphate [cytosol] + Phosphatidylethanolamine (dioctadec-11-enoyl, n-C18:1) [periplasm]. Phosphatidylethanolamine transport via ABC system (n-C18:1, periplasm), encoded by WP_013085989.1 or WP_013086504.1 or WP_013086959.1.
- ATP [cytosol] + H2O [cytosol] + Phosphatidylglycerophosphate (didodecanoyl, n-C12:0) [cytosol] => ADP [cytosol] + H+ [cytosol] + Phosphate [cytosol] + Phosphatidylglycerophosphate (didodecanoyl, n-C12:0) [periplasm]. Phosphatidylglycerophosphate transport via ABC system (n-C12:0, periplasm), encoded by WP_013085989.1 or WP_013086504.1 or WP_013086959.1.
- ATP [cytosol] + H2O [cytosol] + Phosphatidylglycerophosphate (dihexadecanoyl, n-C16:0) [cytosol] => ADP [cytosol] + H+ [cytosol] + Phosphate [cytosol] + Phosphatidylglycerophosphate (dihexadecanoyl, n-C16:0) [periplasm]. Phosphatidylglycerophosphate transport via ABC system (n-C16:0, periplasm), encoded by WP_013085989.1 or WP_013086504.1 or WP_013086959.1.
- ATP [cytosol] + H2O [cytosol] + Phosphatidylglycerophosphate (dioctadecanoyl, n-C18:0) [cytosol] => ADP [cytosol] + H+ [cytosol] + Phosphate [cytosol] + Phosphatidylglycerophosphate (dioctadecanoyl, n-C18:0) [periplasm]. Phosphatidylglycerophosphate transport via ABC system (n-C18:0, periplasm), encoded by WP_013085989.1 or WP_013086504.1 or WP_013086959.1.
- ATP [cytosol] + H2O [cytosol] + Phosphatidylglycerophosphate (dioctadec-11-enoyl, n-C18:1) [cytosol] => ADP [cytosol] + H+ [cytosol] + Phosphate [cytosol] + Phosphatidylglycerophosphate (dioctadec-11-enoyl, n-C18:1) [periplasm]. Phosphatidylglycerophosphate transport via ABC system (n-C18:1, periplasm), encoded by WP_013085989.1 or WP_013086504.1 or WP_013086959.1.
- ATP [cytosol] + H2O [cytosol] + Putrescine [periplasm] => ADP [cytosol] + H+ [cytosol] + Phosphate [cytosol] + Putrescine [cytosol]. Putrescine transport via ABC system (periplasm) (EC 3.6.3.31), encoded by WP_013086063.1.
- Phosphoenolpyruvate [cytosol] + Salicin [periplasm] => Pyruvate [cytosol] + Salicin 6-phosphate [cytosol]. Salicin transport via PEPPyr  periplasm, encoded by (E6A57_RS04560 and WP_013086019.1 and WP_013086608.1) or (E6A57_RS04560 and WP_013086019.1 and WP_013086724.1).
- Phosphoenolpyruvate [cytosol] + Sucrose [periplasm] => Pyruvate [cytosol] + Sucrose 6-phosphate [cytosol]. Sucrose transport via PEP:Pyr  (periplasm), encoded by WP_013086673.1.
- ATP [cytosol] + L-Cysteine [cytosol] + H2O [cytosol] => ADP [cytosol] + H+ [cytosol] + Phosphate [cytosol] + L-Cysteine [periplasm]. L-cysteine export via ABC system (cytoplasm to periplasm) (EC 3.6.3.21), encoded by (WP_013086030.1 and WP_013086784.1) or (WP_013086250.1 and WP_013086784.1) or (WP_013086784.1 and WP_013087059.1).
- ATP [cytosol] + H2O [cytosol] + L-Cysteine [periplasm] => ADP [cytosol] + L-Cysteine [cytosol] + H+ [cytosol] + Phosphate [cytosol]. L-cysteine uptake via ABC system (periplasm) (EC 3.6.3.21), encoded by WP_013086833.1 and WP_013086834.1 and WP_013086835.1.
- ATP [cytosol] + Reduced glutathione [cytosol] + H2O [cytosol] => ADP [cytosol] + H+ [cytosol] + Phosphate [cytosol] + Reduced glutathione [periplasm]. Glutathione export via ABC system (cytoplasm to periplasm), encoded by WP_013086503.1 or (WP_013086030.1 and WP_013086784.1) or (WP_013086250.1 and WP_013086784.1) or (WP_013086784.1 and WP_013087059.1).
- ATP [cytosol] + H2O [cytosol] + Reduced glutathione [periplasm] => ADP [cytosol] + Reduced glutathione [cytosol] + H+ [cytosol] + Phosphate [cytosol]. Reduced glutathione via ABC system (periplasm), no gene assigned.